Pantothenate and CoA biosynthesis in Homo sapiens
Subsystem of blankName (saracardoso/Metabolic_Models), a genome-scale metabolic model of Homo sapiens. It holds 19 reactions and 15 genes.

- ATP + pantetheine -> ADP + H+ + phosphopantetheine in the mitochondria. MAR04715 (EC 2.7.1.33, 2.7.1.34), encoded by PANK3 or PANK2 or PANK1 or PANK4. PMID 13163064, 15105273, 15659606.
- ATP + H+ + phosphopantetheine -> dephospho-CoA + PPi in the mitochondria. MAR04734 (EC 2.7.7.3), encoded by COASY. PMID 11923312, 11994049, 13163064, 15893380.
- ATP + dephospho-CoA -> ADP + CoA + H+ in the mitochondria. MAR04058 (EC 2.7.1.24), encoded by COASY. PMID 11923312, 11994049, 13163064, 15893380.
- (R)-4-phosphopantothenoyl-cysteine + ADP + H+ -> ATP + N-pantothenoylcysteine in the mitochondria. MAR04731 (EC 2.7.1.33), encoded by PANK3 or PANK2 or PANK1 or PANK4. PMID 10625688, 13630913, 15105273, 15659606, 16040613. Closed in the default model.
- (R)-4-phosphopantothenoyl-cysteine + H+ -> CO2 + phosphopantetheine in the mitochondria. MAR04733 (EC 4.1.1.36), encoded by PPCDC. PMID 11923312, 13630913, 15893380, 4459135, 6061681. Closed in the default model.
- CoA + H2O -> dephospho-CoA + Pi in the lysosome. MAR07731 (EC 3.1.3.2), encoded by ACP2.
- ATP + dephospho-CoA -> ADP + CoA + H+ in the cytosol. MAR03871 (EC 2.7.1.24), encoded by COASY. PMID 11923312, 11994049, 13163064, 15893380.
- [ACP] + H2O -> apo-[ACP] + H+ + phosphopantetheine in the cytosol. MAR04498 (EC 3.1.4.14), no gene assigned. PMID 220505, 5671058.
- apo-[ACP] + CoA -> [ACP] + H+ + PAP in the cytosol. MAR04500 (EC 2.7.8.-), encoded by AASDHPPT. PMID 12815048, 4561013.
- ATP + H+ + phosphopantetheine <-> dephospho-CoA + PPi in the cytosol. MAR04727 (EC 2.7.7.3), encoded by COASY. PMID 11923312, 11994049, 13163064, 15893380.
- dephospho-CoA + H2O -> AMP + 2 H+ + phosphopantetheine in the cytosol. MAR04732 (EC 3.6.1.9), encoded by ENPP3 or ENPP1. PMID 11579996, 11946484. Closed in the default model.
- H2O + phosphopantetheine -> pantetheine + Pi in the cytosol. MAR08792, no gene assigned.
- ATP + pantetheine -> ADP + H+ + phosphopantetheine in the cytosol. MAR04714 (EC 2.7.1.33, 2.7.1.34), encoded by PANK3 or PANK2 or PANK1 or PANK4. PMID 13163064, 15105273, 15659606. Closed in the default model.
- H2O + pantetheine -> cysteamine + pantothenate in the cytosol. MAR04717 (EC 3.5.1.92), encoded by VNN1 or VNN2. PMID 13163064. Closed in the default model.
- ATP + pantothenate -> ADP + D-4-phosphopantothenate + H+ in the cytosol. MAR04718 (EC 2.7.1.33), encoded by PANK3 or PANK2 or PANK1 or PANK4. PMID 10625688, 11923312, 13630913, 15105273, 15659606, 15893380, 16040613, 17242360, 2995137, 2999132, 4337331, 7084227.
- CTP + cysteine + D-4-phosphopantothenate -> (R)-4-phosphopantothenoyl-cysteine + CMP + H+ + PPi in the cytosol. MAR04723 (EC 6.3.2.5), encoded by PPCS. PMID 11923312, 12906824, 15893380. Closed in the default model.
- (R)-4-phosphopantothenoyl-cysteine + H+ -> CO2 + phosphopantetheine in the cytosol. MAR04725 (EC 4.1.1.36), encoded by PPCDC. PMID 11923312, 13630913, 15893380, 4459135, 6061681.
- (R)-4-phosphopantothenoyl-cysteine + ADP + H+ -> ATP + N-pantothenoylcysteine in the cytosol. MAR04730 (EC 2.7.1.33), encoded by PANK3 or PANK2 or PANK1 or PANK4. PMID 10625688, 13630913, 15105273, 15659606, 16040613. Closed in the default model.
- H+ + N-pantothenoylcysteine -> CO2 + pantetheine in the cytosol. MAR04716 (EC 4.1.1.30), encoded by GCDH or SYCE2. PMID 13163064. Closed in the default model.

Genes: COASY, AASDHPPT, PANK3, PANK2, PANK1, PANK4, GCDH, SYCE2, VNN1, VNN2, PPCS, PPCDC, ENPP3, ENPP1, ACP2